Degradation of aromatic compounds - Pseudomonas sp. J380
KEGG pathway pssj01220
Organism: Pseudomonas sp. J380
The steps and any description are KEGG's general ones. This genome's genes are matched to them by orthology.
Only part of this genome's gene assignments is listed here.
Class: Pathway map

[Catechol ortho-cleavage, catechol => 3-oxoadipate (module M00568, partly present)]
(1) Catechol => cis,cis-Muconate. Catechol + Oxygen <=> cis,cis-Muconate (R00817, EC 1.13.11.1). Catalysed by catechol 1,2-dioxygenase: catA (FXO12_23795).
(2) cis,cis-Muconate => (S)-5-Oxo-2,5-dihydrofuran-2-acetate. Reaction R06989.
(3) (S)-5-Oxo-2,5-dihydrofuran-2-acetate => 2-Oxo-2,3-dihydrofuran-5-acetate. Reaction R06990.
(4) 2-Oxo-2,3-dihydrofuran-5-acetate => 3-Oxoadipate. 2-Oxo-2,3-dihydrofuran-5-acetate + H2O <=> 3-Oxoadipate (R02991, EC 3.1.1.24). Catalysed by 3-oxoadipate enol-lactonase: pcaD (FXO12_10955).

[Further reactions]
4-Methylcatechol => 3-Methyl-cis,cis-hexadienedioate. 4-Methylcatechol + Oxygen <=> 3-Methyl-cis,cis-hexadienedioate (R05299, EC 1.13.11.1). Catalysed by catechol 1,2-dioxygenase: catA.
